CHOLESTEROL METABOLISM in an organism or community that the file does not name
Subsystem of Reduced_model_CF_ZeLa_P8_Bio146 (LewisLabUCSD/iCHO3K), a genome-scale metabolic model of an organism or community that the file does not name. It holds 181 reactions and 33 genes.

reaction | equation | compartment | EC | gene rule | PMID
DMATT: Dimethylallyltranstransferase | isopentenyl diphosphate + dimethylallyl diphosphate => diphosphate + geranyl diphosphate | cytosol | 2.5.1.1 | Fdps or Ggps1 | -
GRTT: Geranyltranstransferase | isopentenyl diphosphate + geranyl diphosphate => diphosphate + farnesyl diphosphate | cytosol | 2.5.1.10 | Ggps1 or Fdps | -
RE3372C: RE3372 | dimethylallyl diphosphate + farnesyl diphosphate <=> diphosphate + trans,trans,cis-geranyl-geranyl-pp | cytosol | - | - | -
FRTT: farnesyltranstransferase | isopentenyl diphosphate + farnesyl diphosphate => diphosphate + trans,trans,cis-geranyl-geranyl-pp | cytosol | 2.5.1.29 | Ggps1 | -
HMGCOARx: Hydroxymethylglutaryl CoA reductase (ir) | 2 H+ + 2 NADPH + hydroxymethylglutaryl coa c27h39n7o20p3s => CoA + 2 NADP+ + (r)-mevalonate; 3,5-dihydroxy-3-methylvaleric acid | peroxisome | 1.1.1.34 | Hmgcr | -
MEVK1x: mevalonate kinase (atp) | atp c10h12n5o13p3 + (r)-mevalonate; 3,5-dihydroxy-3-methylvaleric acid => H+ + adp c10h12n5o10p2 + r 5 phosphomevalonate c6h10o7p | peroxisome | 2.7.1.36 | Mvk | -
PMEVKx: phosphomevalonate kinase | atp c10h12n5o13p3 + r 5 phosphomevalonate c6h10o7p => r 5 diphosphomevalonate c6h10o10p2 + adp c10h12n5o10p2 | peroxisome | 2.7.4.2 | Pmvk | -
DPMVDx: diphosphomevalonate decarboxylase | r 5 diphosphomevalonate c6h10o10p2 + atp c10h12n5o13p3 => co2 + isopentenyl diphosphate + adp c10h12n5o10p2 + phosphate | peroxisome | 4.1.1.33 | Mvd | -
DMATTx: dimethylallyltranstransferase | dimethylallyl diphosphate + isopentenyl diphosphate => geranyl diphosphate + diphosphate | peroxisome | 2.5.1.1 | Fdps | -
GRTTx: geranyltranstransferase | isopentenyl diphosphate + geranyl diphosphate => diphosphate + farnesyl diphosphate | peroxisome | 2.5.1.10 | Fdps | -
IPDDIx: isopentenyl-diphosphate D-isomerase | isopentenyl diphosphate <=> dimethylallyl diphosphate | peroxisome | 5.3.3.2 | Idi1 or Idi2 | -
HMGCOASi: Hydroxymethylglutaryl CoA synthase (ir) | h2o + acetyl-coa + acetoacetyl-coa => H+ + CoA + hydroxymethylglutaryl coa c27h39n7o20p3s | cytosol | - | Hmgcs1 | -
HMGLx: hydroxymethylglutaryl-CoA lyase | hydroxymethylglutaryl coa c27h39n7o20p3s => acetyl-coa + acetoacetate | peroxisome | 4.1.3.4 | Hmgcl | -
ACACT1x: acetyl-CoA C-acetyltransferase, mitochondrial | 2 acetyl-coa => CoA + acetoacetyl-coa | peroxisome | 2.3.1.9 | Acat1 | -
r0463: (S)-3-Hydroxy-3-methylglutaryl-CoA acetoacetyl-CoA-lyase (CoA-acetylating) Synthesis and degradation of ketone bodies / Valine, leucine and isoleucine degradation / Butanoate metabolism EC:2.3.3.10 | H+ + CoA + hydroxymethylglutaryl coa c27h39n7o20p3s <=> h2o + acetyl-coa + acetoacetyl-coa | peroxisome | 2.3.3.10 | Hmgcs1 | -
HMR_1473: (S)-2, 3-Epoxysqualene Mutase (Cyclizing, Lanosterol-Forming) | squalene 2,3-epoxide => lanosterol | cytosol | - | Lss | -
HMR_1477: Sterol 14Alpha-Demethylase | H+ + o2 + NADPH + lanosterol => h2o + NADP+ + 4,4-dimethyl-14alpha-hydroxymethyl-5alpha-cholesta-8,24-dien-3beta-ol | cytosol | - | LOC100762189 | -
HMR_1478: Sterol 14Alpha-Demethylase | H+ + o2 + NADPH + 4,4-dimethyl-14alpha-hydroxymethyl-5alpha-cholesta-8,24-dien-3beta-ol => 2 h2o + NADP+ + 4,4-dimethyl-14alpha-formyl-5alpha-cholesta-8,24-dien-3beta-ol | cytosol | - | LOC100762189 | -
HMR_1479: Sterol 14Alpha-Demethylase | o2 + NADPH + 4,4-dimethyl-14alpha-formyl-5alpha-cholesta-8,24-dien-3beta-ol => h2o + formate + NADP+ + 4,4-dimethyl-5alpha-cholesta-8,14,24-trien-3beta-ol | cytosol | - | LOC100762189 | -
HMR_1484: 4, 4-Dimethyl-5A-Cholesta-8, 24-Dien-3B-Ol:NADP+ D14-Oxidoreductase | H+ + NADPH + 4,4-dimethyl-5alpha-cholesta-8,14,24-trien-3beta-ol => NADP+ + 14-demethyllanosterol | cytosol | - | Lbr or Tm7sf2 | -
HMR_1490: Methylsterol Monooxygenase | H+ + o2 + NADPH + 14-demethyllanosterol => h2o + NADP+ + 4'-hydroxymethyl-4'-methyl-5'-cholesta-8,24-dien-3'-ol | cytosol | - | Msmo1 or Faxdc2 | -
HMR_1493: Methylsterol Monooxygenase | H+ + o2 + NADPH + 4'-hydroxymethyl-4'-methyl-5'-cholesta-8,24-dien-3'-ol => 2 h2o + NADP+ + 4'-formyl-4'-methyl-5'-cholesta-8,24-dien-3'-ol | cytosol | - | Msmo1 or Faxdc2 | -
HMR_1494: Methylsterol Monooxygenase | H+ + o2 + NADPH + 4'-formyl-4'-methyl-5'-cholesta-8,24-dien-3'-ol => h2o + NADP+ + 4alpha-methylzymosterol-4-carboxylate | cytosol | - | Msmo1 or Faxdc2 | -
HMR_1495: 3Beta-Hydroxysteroid-4Alpha-Carboxylate 3-Dehydrogenase (Decarboxylating) | NADP+ + 4alpha-methylzymosterol-4-carboxylate => H+ + co2 + NADPH + 3-keto-4-methylzymosterol | cytosol | - | Nsdhl | -
HMR_1500: 3Beta-Hydroxysteroid 3-Dehydrogenase | H+ + NADPH + 3-keto-4-methylzymosterol <=> NADP+ + 4alpha-methylzymosterol | cytosol | - | Hsd17b7 | -
HMR_1502: Methylsterol Monooxygenase | H+ + o2 + NADPH + 4alpha-methylzymosterol => h2o + NADP+ + 4'-hydroxymethyl-5'-cholesta-8,24-dien-3'-ol | cytosol | - | Msmo1 or Faxdc2 | -
HMR_1503: Methylsterol Monooxygenase | H+ + o2 + NADPH + 4'-hydroxymethyl-5'-cholesta-8,24-dien-3'-ol => 2 h2o + NADP+ + 4'-formyl-5'-cholesta-8,24-dien-3'-ol | cytosol | - | Msmo1 or Faxdc2 | -
HMR_1504: Methylsterol Monooxygenase | H+ + o2 + NADPH + 4'-formyl-5'-cholesta-8,24-dien-3'-ol => h2o + NADP+ + 4'-carboxy-5'-cholesta-8,24-dien-3'-ol | cytosol | - | Msmo1 or Faxdc2 | -
HMR_1505: 3Beta-Hydroxysteroid-4Alpha-Carboxylate 3-Dehydrogenase (Decarboxylating) | NADP+ + 4'-carboxy-5'-cholesta-8,24-dien-3'-ol => H+ + co2 + NADPH + 5alpha-Cholesta-8,24-dien-3-one | cytosol | - | Nsdhl | -
HMR_1509: 3Beta-Hydroxysteroid 3-Dehydrogenase | H+ + NADPH + 5alpha-Cholesta-8,24-dien-3-one => NADP+ + zymosterol c27h44o | cytosol | - | Hsd17b7 | -
HMR_1512: Cholestenol Delta-Isomerase | zymosterol c27h44o => 5alpha-cholesta-7,24-dien-3beta-ol | cytosol | - | Ebp | -
HMR_1516: HMR 1516 | H+ + o2 + NADPH + 5alpha-cholesta-7,24-dien-3beta-ol => 2 h2o + NADP+ + 7-dehydrodesmosterol | cytosol | - | Sc5d | -
GapFill-R07507 | H+ + NADPH + 7-dehydrodesmosterol <=> NADP+ + cholesta-5,7-dien-3beta-ol | cytosol | - | Dhcr24 | -
HMR_1558: GapFill-R07215 | H+ + o2 + NADPH + 5alpha-cholest-7-en-3beta-ol <=> 2 h2o + NADP+ + cholesta-5,7-dien-3beta-ol | cytosol | - | Sc5d | -
HMR_1565: Cholesterol:NADP+ Delta7-Oxidoreductase | H+ + NADPH + cholesta-5,7-dien-3beta-ol => NADP+ + chsterol c | cytosol | - | Dhcr7 | -
CHOLESACATc: esterification of cholesterol to cholesterol ester within enterocytes | chsterol c + rtotalcoa c => CoA + cholesterol ester | cytosol | - | Soat1 or Soat2 | -
SOAT11: sterol O-acyltransferase (acyl-Coenzyme A: cholesterol acyltransferase) 1 | chsterol c + R group 1 Coenzyme A => CoA + cholesterol ester | cytosol | - | Soat1 or Soat2 | -
SOAT12: sterol O-acyltransferase (acyl-Coenzyme A: cholesterol acyltransferase) 1 | chsterol c + r group 2 coenzyme a => CoA + cholesterol ester | cytosol | - | Soat1 or Soat2 | -
RE2410C: RE2410 | H+ + NADPH + 7-dehydrodesmosterol <=> NADP+ + desmosterol; 3beta-cholesta-5,24-dien-3-ol | cytosol | 1.3.1.21 | - | -
HMR_1526: Cholesterol:NADP+ Delta24-Oxidoreductase | H+ + NADPH + desmosterol; 3beta-cholesta-5,24-dien-3-ol => NADP+ + chsterol c | cytosol | - | Dhcr24 | -
HMR_1496: 3Beta-Hydroxysteroid-4Alpha-Carboxylate 3-Dehydrogenase (Decarboxylating) | NAD+ + 4alpha-methylzymosterol-4-carboxylate => H+ + NADH + co2 + 3-keto-4-methylzymosterol | cytosol | - | Nsdhl | -
LNS14DM: Cytochrome P450 Lanosterol 14-Alpha-Demethylase (NADP) | 2 H+ + 3 o2 + 3 NADPH + lanosterol => 4 h2o + formate + 3 NADP+ + 4,4-dimethyl-5alpha-cholesta-8,14,24-trien-3beta-ol | cytosol | - | LOC100762189 | -
RE2407C | H+ + NADPH + lanosterol <=> NADP+ + 24,25-dihydrolanosterol | cytosol | - | - | -
HMR_1536: Sterol 14Alpha-Demethylase | H+ + o2 + NADPH + 24,25-dihydrolanosterol => h2o + NADP+ + 4,4-dimethyl-14alpha-hydroxymethyl-5alpha-cholest-8-en-3beta-ol | cytosol | - | LOC100762189 | -
HMR_1538: Sterol 14Alpha-Demethylase | H+ + o2 + NADPH + 4,4-dimethyl-14alpha-hydroxymethyl-5alpha-cholest-8-en-3beta-ol => 2 h2o + NADP+ + 4,4-dimethyl-14alpha-formyl-5alpha-cholest-8-en-3beta-ol | cytosol | - | LOC100762189 | -
HMR_1539: Sterol 14Alpha-Demethylase | o2 + NADPH + 4,4-dimethyl-14alpha-formyl-5alpha-cholest-8-en-3beta-ol => h2o + formate + NADP+ + 4,4-dimethyl-5alpha-cholesta-8,14-dien-3beta-ol | cytosol | - | LOC100762189 | -
HMR_1540: Delta14-Sterol Reductase | H+ + NADPH + 4,4-dimethyl-5alpha-cholesta-8,14-dien-3beta-ol => NADP+ + 4,4-dimethylcholesta-8(9)-en-3beta-ol | cytosol | - | Lbr or Tm7sf2 | -
HMR_1543: Methylsterol Monooxygenase | H+ + o2 + NADPH + 4,4-dimethylcholesta-8(9)-en-3beta-ol => h2o + NADP+ + 4'-hydroxymethyl-4'-methyl-5'-cholesta-8-en-3'-ol | cytosol | - | Msmo1 or Faxdc2 | -
HMR_1544: Methylsterol Monooxygenase | H+ + o2 + NADPH + 4'-hydroxymethyl-4'-methyl-5'-cholesta-8-en-3'-ol => 2 h2o + NADP+ + 4'-formyl-4'-methyl-5'-cholesta-8-en-3'-ol | cytosol | - | Msmo1 or Faxdc2 | -
HMR_1545: Methylsterol Monooxygenase | H+ + o2 + NADPH + 4'-formyl-4'-methyl-5'-cholesta-8-en-3'-ol => h2o + NADP+ + 4'-carboxy-4'-methyl-5'-cholesta-8-en-3'-ol | cytosol | - | Msmo1 or Faxdc2 | -
HMR_1546: 3Beta-Hydroxysteroid-4Alpha-Carboxylate 3-Dehydrogenase (Decarboxylating) | NADP+ + 4'-carboxy-4'-methyl-5'-cholesta-8-en-3'-ol => H+ + co2 + NADPH + 4'-methyl-5'-cholesta-8-en-3-one | cytosol | - | Nsdhl | -
HMR_1547: 3Beta-Hydroxysteroid 3-Dehydrogenase | H+ + NADPH + 4'-methyl-5'-cholesta-8-en-3-one => NADP+ + 4'-methyl-cholesta-8-enol | cytosol | - | Hsd17b7 | -
HMR_1548: Methylsterol Monooxygenase | H+ + o2 + NADPH + 4'-methyl-cholesta-8-enol => h2o + NADP+ + 4alpha-hydroxymethyl-5alpha-cholesta-8-en-3beta-ol | cytosol | - | Msmo1 or Faxdc2 | -
HMR_1549: Methylsterol Monooxygenase | H+ + o2 + NADPH + 4alpha-hydroxymethyl-5alpha-cholesta-8-en-3beta-ol => 2 h2o + NADP+ + 4alpha-formyl-5alpha-cholesta-8-en-3beta-ol | cytosol | - | Msmo1 or Faxdc2 | -
HMR_1550: Methylsterol Monooxygenase | H+ + o2 + NADPH + 4alpha-formyl-5alpha-cholesta-8-en-3beta-ol => h2o + NADP+ + 4'-carboxy-5'-cholesta-8-en-3'-ol | cytosol | - | Msmo1 or Faxdc2 | -
HMR_1551: 3Beta-Hydroxysteroid-4Alpha-Carboxylate 3-Dehydrogenase (Decarboxylating) | NADP+ + 4'-carboxy-5'-cholesta-8-en-3'-ol => H+ + co2 + NADPH + 5alpha-cholest-8-en-3-one | cytosol | - | Nsdhl | -
HMR_1552: 3Beta-Hydroxysteroid 3-Dehydrogenase | H+ + NADPH + 5alpha-cholest-8-en-3-one => NADP+ + 5alpha-cholest-8-en-3beta-ol | cytosol | - | Hsd17b7 | -
RE3136C: RE3136 | 5alpha-cholest-8-en-3beta-ol <=> 5alpha-cholest-7-en-3beta-ol | cytosol | - | Ebp | -
HMR_1557: HMR 1557 | H+ + NADH + o2 + 5alpha-cholest-7-en-3beta-ol => 2 h2o + NAD+ + cholesta-5,7-dien-3beta-ol | cytosol | - | Sc5d | -
P450SCC1m: cholesterol monooxygenase | H+ + o2 + NADPH + chsterol c => h2o + NADP+ + 20-hydroxycholesterol | mitochondrion | 1.14.15.6 | - | -
SQLSr: Squalene synthase | H+ + NADPH + 2 farnesyl diphosphate => NADP+ + 2 diphosphate + squalene c30h50 | endoplasmic reticulum | 2.5.1.21 | Fdft1 | -
r0575: Presqualene Diphosphate:Farnesyl-Diphosphate Farnesyltransferase | H+ + NADPH + presqualene diphosphate <=> NADP+ + diphosphate + squalene c30h50 | endoplasmic reticulum | - | Fdft1 | -
SQLEr: Squalene epoxidase, endoplasmic reticular (NADP) | o2 + H+ + NADPH + squalene c30h50 => h2o + NADP+ + s squalene 2 3 epoxide c30h50o | endoplasmic reticulum | 1.14.13.132, 1.14.14.17, 1.14.99.7 | Sqle | -
LNSTLSr: lanosterol synthase | s squalene 2 3 epoxide c30h50o => lanosterol c30h50o | endoplasmic reticulum | 5.4.99.7 | Lss | -
LNS14DMr: cytochrome P450 lanosterol 14-alpha-demethylase | 3 o2 + 2 H+ + 3 NADPH + lanosterol c30h50o => 4 h2o + 3 NADP+ + 4 4 dimethylcholesta 8 14 24 trienol c29h46o + formate | endoplasmic reticulum | - | LOC100762189 | -
C14STRr: C-14 sterol reductase | H+ + NADPH + 4 4 dimethylcholesta 8 14 24 trienol c29h46o <=> NADP+ + 4 4 dimethylzymosterol c29h48o | endoplasmic reticulum | - | Tm7sf2 | -
C4STMO1r: C-4 sterol methyl oxidase (4,4-dimethylzymosterol) | 3 o2 + 3 H+ + 3 NADPH + 4 4 dimethylzymosterol c29h48o => 4 h2o + 3 NADP+ + 4 methylzymosterol intermediate 1 c29h46o3 | endoplasmic reticulum | - | Msmo1 or Faxdc2 | -
C3STDH1Pr: C-3 sterol dehydrogenase (4-methylzymosterol) | NADP+ + 4 methylzymosterol intermediate 1 c29h46o3 <=> co2 + H+ + NADPH + 4 methylzymosterol intermediate 2 c28h44o | endoplasmic reticulum | - | Nsdhl or LOC100768776 | -
C4STMO2Pr: C-4 methyl sterol oxidase | o2 + NADP+ + 4 methylzymosterol intermediate 2 c28h44o => co2 + H+ + NADPH + 5alpha-Cholesta-8,24-dien-3-one | endoplasmic reticulum | - | Nsdhl | -
C3STKR2r: C-3 sterol keto reductase (zymosterol) | H+ + NADPH + 5alpha-Cholesta-8,24-dien-3-one => NADP+ + zymosterol c27h44o | endoplasmic reticulum | - | Hsd17b7 | -
DHCR241r: 24-dehydrocholesterol reductase [Precursor] | zymosterol c27h44o + FADH2 => FAD + 5alpha-cholest-8-en-3beta-ol | endoplasmic reticulum | - | Dhcr24 | -
EBP2r: 3-beta-hydroxysteroid-delta(8),delta(7)-isomerase | 5alpha-cholest-8-en-3beta-ol <=> 5alpha-cholest-7-en-3beta-ol | endoplasmic reticulum | 5.3.3.5 | Ebp | -
LSTO2r: Lathosterol oxidase | o2 + H+ + NADPH + 5alpha-cholest-7-en-3beta-ol => 2 h2o + NADP+ + cholesta-5,7-dien-3beta-ol | endoplasmic reticulum | 1.14.21.6 | Sc5d or Cyp7a1 | -
DHCR72r: 7-dehydrocholesterol reductase | H+ + NADPH + cholesta-5,7-dien-3beta-ol => NADP+ + chsterol c | endoplasmic reticulum | 1.3.1.21 | Dhcr7 | -
HMR_3625: Acyl Coenzyme A:Cholesterol O-Acyltransferase | chsterol c + lauroyl coenzyme a => CoA + cholest-5-en-3beta-yl dodecanoate | endoplasmic reticulum | - | Soat1 or Soat2 | -
HMR_3684: Steryl-Ester Acylhydrolase | h2o + cholest-5-en-3beta-yl dodecanoate => H+ + chsterol c + dodecanoic acid | endoplasmic reticulum | - | Lipa or Cel | -
HMR_3626: Acyl Coenzyme A:Cholesterol O-Acyltransferase | chsterol c + tridecanoyl coenzyme a => CoA + cholesterol-ester-tridec | endoplasmic reticulum | - | Soat1 or Soat2 | -
HMR_3685: Steryl-Ester Acylhydrolase | h2o + cholesterol-ester-tridec => H+ + chsterol c + tridecanoic acid | endoplasmic reticulum | - | Lipa or Cel | -
HMR_3627: Acyl Coenzyme A:Cholesterol O-Acyltransferase | chsterol c + myristoyl coenzyme a => CoA + cholest-5-en-3beta-yl tetradecanoate | endoplasmic reticulum | - | Soat1 or Soat2 | -
HMR_3686: Steryl-Ester Acylhydrolase | h2o + cholest-5-en-3beta-yl tetradecanoate => H+ + chsterol c + tetradecanoic acid | endoplasmic reticulum | - | Lipa or Cel | -
HMR_3628: Acyl Coenzyme A:Cholesterol O-Acyltransferase | chsterol c + 9e-tetradecenoyl coenzyme a => CoA + cholest-5-en-3b-yl (9z-tetradecenoate) | endoplasmic reticulum | - | Soat1 or Soat2 | -
HMR_3687: Steryl-Ester Acylhydrolase | h2o + cholest-5-en-3b-yl (9z-tetradecenoate) => H+ + chsterol c + 9e-tetradecenoic acid (n-c14:1) | endoplasmic reticulum | - | Lipa or Cel | -
HMR_3629: Acyl Coenzyme A:Cholesterol O-Acyltransferase | chsterol c + cis-7-tetradecenoyl-CoA => CoA + cholesterol-ester-7-tetrade | endoplasmic reticulum | - | Soat1 or Soat2 | -
HMR_3688: Steryl-Ester Acylhydrolase | h2o + cholesterol-ester-7-tetrade => H+ + chsterol c + 7z-tetradecenoic acid | endoplasmic reticulum | - | Lipa or Cel | -
HMR_3630: Acyl Coenzyme A:Cholesterol O-Acyltransferase | chsterol c + (5Z)-tetradecenoyl-CoA(4-) => CoA + cholesterol-ester-5-tetra | endoplasmic reticulum | - | Soat1 or Soat2 | -
HMR_3689: Steryl-Ester Acylhydrolase | h2o + cholesterol-ester-5-tetra => H+ + chsterol c + 5z-tetradecenoic acid | endoplasmic reticulum | - | Lipa or Cel | -
HMR_3631: Acyl Coenzyme A:Cholesterol O-Acyltransferase | chsterol c + pentadecanoyl coenzyme a => CoA + cholest-5-en-3b-yl (pentadecanoate) | endoplasmic reticulum | - | Soat1 or Soat2 | -
HMR_3690: Steryl-Ester Acylhydrolase | h2o + cholest-5-en-3b-yl (pentadecanoate) => H+ + chsterol c + pentadecanoic acid | endoplasmic reticulum | - | Lipa or Cel | -
HMR_3633: Acyl Coenzyme A:Cholesterol O-Acyltransferase | chsterol c + 7z-hexadecenoyl coenzyme a => CoA + cholesterol-ester-7-hexa | endoplasmic reticulum | - | Soat1 or Soat2 | -
HMR_3692: Steryl-Ester Acylhydrolase | h2o + cholesterol-ester-7-hexa => H+ + chsterol c + 7z-hexadecenoic acid | endoplasmic reticulum | - | Lipa or Cel | -
HMR_3635: Acyl Coenzyme A:Cholesterol O-Acyltransferase | chsterol c + heptadecanoyl coenzyme a => CoA + cholest-5-en-3b-yl (heptadecanoate) | endoplasmic reticulum | - | Soat1 or Soat2 | -
HMR_3694: Steryl-Ester Acylhydrolase | h2o + cholest-5-en-3b-yl (heptadecanoate) => H+ + chsterol c + margaric acid | endoplasmic reticulum | - | Lipa or Cel | -
HMR_3636: Acyl Coenzyme A:Cholesterol O-Acyltransferase | chsterol c + 10z-heptadecenoyl coenzyme a => CoA + cholest-5-en-3b-yl (9z-heptadecenoate) | endoplasmic reticulum | - | Soat1 or Soat2 | -
HMR_3695: Steryl-Ester Acylhydrolase | h2o + cholest-5-en-3b-yl (9z-heptadecenoate) => H+ + chsterol c + 10z-heptadecenoic acid | endoplasmic reticulum | - | Lipa or Cel | -
HMR_3637: Acyl Coenzyme A:Cholesterol O-Acyltransferase | chsterol c + 9z-heptadecenoyl coenzyme a => CoA + cholesterol-ester-9-heptade | endoplasmic reticulum | - | Soat1 or Soat2 | -
HMR_3696: Steryl-Ester Acylhydrolase | h2o + cholesterol-ester-9-heptade => H+ + chsterol c + 9z-heptadecenoic acid | endoplasmic reticulum | - | Lipa or Cel | -
HMR_3639: Acyl Coenzyme A:Cholesterol O-Acyltransferase | chsterol c + 13z-octadecenoyl coenzyme a => CoA + cholesterol-ester-13-octade | endoplasmic reticulum | - | Soat1 or Soat2 | -
HMR_3698: Steryl-Ester Acylhydrolase | h2o + cholesterol-ester-13-octade => H+ + chsterol c + 13z-octadecenoic acid | endoplasmic reticulum | - | Lipa or Cel | -
HMR_3640: Acyl Coenzyme A:Cholesterol O-Acyltransferase | chsterol c + cis-vaccenoyl CoA => CoA + cholesterol-ester-cis-vac | endoplasmic reticulum | - | Soat1 or Soat2 | -
HMR_3699: Steryl-Ester Acylhydrolase | h2o + cholesterol-ester-cis-vac => H+ + chsterol c + vaccenic acid | endoplasmic reticulum | - | Lipa or Cel | -
HMR_3642: Acyl Coenzyme A:Cholesterol O-Acyltransferase | chsterol c + 9e-octadecenoic acid => CoA + cholesterol-ester-9-octa | endoplasmic reticulum | - | Soat1 or Soat2 | -
HMR_3701: Steryl-Ester Acylhydrolase | h2o + cholesterol-ester-9-octa => H+ + chsterol c + elaidic acid | endoplasmic reticulum | - | Lipa or Cel | -
HMR_3644: Acyl Coenzyme A:Cholesterol O-Acyltransferase | chsterol c + 6Z,9Z-octadecadienoyl-CoA => CoA + cholesterol-ester-6,9-octa | endoplasmic reticulum | - | Soat1 or Soat2 | -
HMR_3703: Steryl-Ester Acylhydrolase | h2o + cholesterol-ester-6,9-octa => H+ + chsterol c + linoelaidic acid (all trans c18:2) | endoplasmic reticulum | - | Lipa or Cel | -
HMR_3645: Acyl Coenzyme A:Cholesterol O-Acyltransferase | chsterol c + nonadecanoyl coenzyme a => CoA + cholest-5-en-3beta-yl nonadecanoate | endoplasmic reticulum | - | Soat1 or Soat2 | -
HMR_3704: Steryl-Ester Acylhydrolase | h2o + cholest-5-en-3beta-yl nonadecanoate => H+ + chsterol c + nonadecanoic acid | endoplasmic reticulum | - | Lipa or Cel | -
HMR_3646: Acyl Coenzyme A:Cholesterol O-Acyltransferase | chsterol c + arachidyl coenzyme a => CoA + cholest-5-en-3beta-yl eicosanoate | endoplasmic reticulum | - | Soat1 or Soat2 | -
HMR_3705: Steryl-Ester Acylhydrolase | h2o + cholest-5-en-3beta-yl eicosanoate => H+ + chsterol c + arachidic acid | endoplasmic reticulum | - | Lipa or Cel | -
HMR_3647: Acyl Coenzyme A:Cholesterol O-Acyltransferase | chsterol c + 13z-eicosenoyl coenzyme a => CoA + cholesterol-ester-13-eicose | endoplasmic reticulum | - | Soat1 or Soat2 | -
HMR_3706: Steryl-Ester Acylhydrolase | h2o + cholesterol-ester-13-eicose => H+ + chsterol c + 13z-eicosenoic acid | endoplasmic reticulum | - | Lipa or Cel | -
HMR_3648: Acyl Coenzyme A:Cholesterol O-Acyltransferase | chsterol c + 11-cis-eicosenoyl-coa => CoA + cholest-5-en-3beta-yl (11z-eicosenoate) | endoplasmic reticulum | - | Soat1 or Soat2 | -
HMR_3707: Steryl-Ester Acylhydrolase | h2o + cholest-5-en-3beta-yl (11z-eicosenoate) => H+ + chsterol c + 11-cis-eicosenoate | endoplasmic reticulum | - | Lipa or Cel | -
HMR_3649: Acyl Coenzyme A:Cholesterol O-Acyltransferase | chsterol c + 9z-eicosenoyl coenzyme a => CoA + cholesterol-ester-9-eicose | endoplasmic reticulum | - | Soat1 or Soat2 | -
HMR_3708: Steryl-Ester Acylhydrolase | h2o + cholesterol-ester-9-eicose => H+ + chsterol c + 9z-eicosenoic acid | endoplasmic reticulum | - | Lipa or Cel | -
HMR_3650: Acyl Coenzyme A:Cholesterol O-Acyltransferase | chsterol c + 8z,11z-eicosadienoyl coenzyme a => CoA + cholesterol-ester-8,11-eico | endoplasmic reticulum | - | Soat1 or Soat2 | -
HMR_3709: Steryl-Ester Acylhydrolase | h2o + cholesterol-ester-8,11-eico => H+ + chsterol c + 8z,11z-eicosadienoic acid | endoplasmic reticulum | - | Lipa or Cel | -
HMR_3651: Acyl Coenzyme A:Cholesterol O-Acyltransferase | chsterol c + 5z,8z,11z-eicosatrienoyl coenzyme a => CoA + cholesterol-ester-5,8,11-eico | endoplasmic reticulum | - | Soat1 or Soat2 | -
HMR_3710: Steryl-Ester Acylhydrolase | h2o + cholesterol-ester-5,8,11-eico => chsterol c + 5z,8z,11z-eicosatrienoic acid | endoplasmic reticulum | - | Lipa or Cel | -
HMR_3652: Acyl Coenzyme A:Cholesterol O-Acyltransferase | chsterol c + heneicosanoyl coenzyme a => CoA + cholesterol-ester-heneico | endoplasmic reticulum | - | Soat1 or Soat2 | -
HMR_3711: Steryl-Ester Acylhydrolase | h2o + cholesterol-ester-heneico => H+ + chsterol c + heneicosanoic acid | endoplasmic reticulum | - | Lipa or Cel | -
HMR_3653: Acyl Coenzyme A:Cholesterol O-Acyltransferase | chsterol c + docosanoyl coenzyme a => CoA + cholest-5-en-3beta-yl docosanoate | endoplasmic reticulum | - | Soat1 or Soat2 | -
HMR_3712: Steryl-Ester Acylhydrolase | h2o + cholest-5-en-3beta-yl docosanoate => H+ + chsterol c + docosanoic acid | endoplasmic reticulum | - | Lipa or Cel | -
HMR_3654: Acyl Coenzyme A:Cholesterol O-Acyltransferase | chsterol c + Docosenoyl-CoA => CoA + cholest-5-en-3b-yl (13z-docosenoate) | endoplasmic reticulum | - | Soat1 or Soat2 | -
HMR_3713: Steryl-Ester Acylhydrolase | h2o + cholest-5-en-3b-yl (13z-docosenoate) => H+ + chsterol c + 13-docosenoate | endoplasmic reticulum | - | Lipa or Cel | -
HMR_3655: Acyl Coenzyme A:Cholesterol O-Acyltransferase | chsterol c + 11z-docosenoyl coenzyme a => CoA + cholesterol-ester-11-docose | endoplasmic reticulum | - | Soat1 or Soat2 | -
HMR_3714: Steryl-Ester Acylhydrolase | h2o + cholesterol-ester-11-docose => H+ + chsterol c + 11z-docosenoic acid | endoplasmic reticulum | - | Lipa or Cel | -
HMR_3656: Acyl Coenzyme A:Cholesterol O-Acyltransferase | chsterol c + tricosanoyl coenzyme a => CoA + cholesterol-ester-trico | endoplasmic reticulum | - | Soat1 or Soat2 | -
HMR_3715: Steryl-Ester Acylhydrolase | h2o + cholesterol-ester-trico => H+ + chsterol c + tricosanoic acid | endoplasmic reticulum | - | Lipa or Cel | -
HMR_3657: Acyl Coenzyme A:Cholesterol O-Acyltransferase | chsterol c + Lignoceroyl coenzyme A => CoA + cholesterol-ester-tetraco | endoplasmic reticulum | - | Soat1 or Soat2 | -
HMR_3716: Steryl-Ester Acylhydrolase | h2o + cholesterol-ester-tetraco => H+ + chsterol c + lignocerate | endoplasmic reticulum | - | Lipa or Cel | -
HMR_3658: Acyl Coenzyme A:Cholesterol O-Acyltransferase | chsterol c + nervonyl coenzyme a => CoA + cholest-5-en-3beta-yl (15z-tetracosenoate) | endoplasmic reticulum | - | Soat1 or Soat2 | -
HMR_3717: Steryl-Ester Acylhydrolase | h2o + cholest-5-en-3beta-yl (15z-tetracosenoate) => H+ + chsterol c + nervonic acid | endoplasmic reticulum | - | Lipa or Cel | -
HMR_3659: Acyl Coenzyme A:Cholesterol O-Acyltransferase | chsterol c + hexacosanoyl coa n c260coa c47h82n7o17p3s => CoA + cholesterol-ester-hexacosa | endoplasmic reticulum | - | Soat1 or Soat2 | -
HMR_3718: Steryl-Ester Acylhydrolase | h2o + cholesterol-ester-hexacosa => H+ + chsterol c + Hexacosanoic acid | endoplasmic reticulum | - | Lipa or Cel | -
HMR_3660: Acyl Coenzyme A:Cholesterol O-Acyltransferase | chsterol c + 17z-hexacosenoyl coenzyme a => CoA + cholesterol-ester-hexecose | endoplasmic reticulum | - | Soat1 or Soat2 | -
HMR_3719: Steryl-Ester Acylhydrolase | h2o + cholesterol-ester-hexecose => H+ + chsterol c + 17z-hexacosenoic acid | endoplasmic reticulum | - | Lipa or Cel | -
HMR_3662: Acyl Coenzyme A:Cholesterol O-Acyltransferase | chsterol c + stearidonyl coenzyme a => CoA + cholesterol-ester-6,9,12,15-octa | endoplasmic reticulum | - | Soat1 or Soat2 | -
HMR_3721: Steryl-Ester Acylhydrolase | h2o + cholesterol-ester-6,9,12,15-octa => H+ + chsterol c + stearidonic acid c18:4, n-3 | endoplasmic reticulum | - | Lipa or Cel | -
HMR_3663: Acyl Coenzyme A:Cholesterol O-Acyltransferase | chsterol c + eicosatetranoyl coenzyme a => CoA + cholesterol-ester-8,11,14,17-eico | endoplasmic reticulum | - | Soat1 or Soat2 | -
HMR_3722: Steryl-Ester Acylhydrolase | h2o + cholesterol-ester-8,11,14,17-eico => H+ + chsterol c + omega-3-arachidonic acid | endoplasmic reticulum | - | Lipa or Cel | -
HMR_3664: Acyl Coenzyme A:Cholesterol O-Acyltransferase | chsterol c + timnodonyl coenzyme a => CoA + Cholest-5-En-3Beta-Yl (5Z,8Z,11Z,14Z,17Z-Eicosapentaenoate) | endoplasmic reticulum | - | Soat1 or Soat2 | -
HMR_3723: Steryl-Ester Acylhydrolase | h2o + Cholest-5-En-3Beta-Yl (5Z,8Z,11Z,14Z,17Z-Eicosapentaenoate) => H+ + chsterol c + 5,8,11,14,17-eicosapentenoic acid | endoplasmic reticulum | - | Lipa or Cel | -
HMR_3665: Acyl Coenzyme A:Cholesterol O-Acyltransferase | chsterol c + clupanodonyl coa => CoA + cholest-5-en-3beta-yl (7z,10z,13z,16z,19z-docosapentaenoate) | endoplasmic reticulum | - | Soat1 or Soat2 | -
HMR_3724: Steryl-Ester Acylhydrolase | h2o + cholest-5-en-3beta-yl (7z,10z,13z,16z,19z-docosapentaenoate) => H+ + chsterol c + docosapentaenoic acid | endoplasmic reticulum | - | Lipa or Cel | -
HMR_3666: Acyl Coenzyme A:Cholesterol O-Acyltransferase | chsterol c + tetracosapentaenoyl coenzyme a, n-3 => CoA + cholesterol-ester-9,12,15,18,21-tetra | endoplasmic reticulum | - | Soat1 or Soat2 | -
HMR_3725: Steryl-Ester Acylhydrolase | h2o + cholesterol-ester-9,12,15,18,21-tetra => H+ + chsterol c + 9z,12z,15z,18z,21z-tetracosapentaenoic acid | endoplasmic reticulum | - | Lipa or Cel | -
HMR_3667: Acyl Coenzyme A:Cholesterol O-Acyltransferase | chsterol c + tetracosahexaenoyl coenzyme a => CoA + cholesterol-ester-6,9,12,15,18,21-tetra | endoplasmic reticulum | - | Soat1 or Soat2 | -
HMR_3726: Steryl-Ester Acylhydrolase | h2o + cholesterol-ester-6,9,12,15,18,21-tetra => H+ + chsterol c + 6z,9z,12z,15z,18z,21z-tetracosahexaenoic acid | endoplasmic reticulum | - | Lipa or Cel | -
HMR_3668: Acyl Coenzyme A:Cholesterol O-Acyltransferase | chsterol c + cervonyl coenzyme a => CoA + Cholest-5-En-3Beta-Yl (4Z,7Z,10Z,13Z,16Z,19Z-Docosahexaenoate) | endoplasmic reticulum | - | Soat1 or Soat2 | -
HMR_3727: Steryl-Ester Acylhydrolase | h2o + Cholest-5-En-3Beta-Yl (4Z,7Z,10Z,13Z,16Z,19Z-Docosahexaenoate) => H+ + chsterol c + cervonic acid, c22:6 n-3 | endoplasmic reticulum | - | Lipa or Cel | -
HMR_3669: Acyl Coenzyme A:Cholesterol O-Acyltransferase | chsterol c + 11z,14z,17z-eicosatrienoyl coenzyme a => CoA + cholesterol-ester-11,14,17-eico | endoplasmic reticulum | - | Soat1 or Soat2 | -
HMR_3728: Steryl-Ester Acylhydrolase | h2o + cholesterol-ester-11,14,17-eico => H+ + chsterol c + 11z,14z,17z-eicosatrienoic acid | endoplasmic reticulum | - | Lipa or Cel | -
HMR_3670: Acyl Coenzyme A:Cholesterol O-Acyltransferase | chsterol c + 13z,16z,19z-docosatrienoyl coenzyme a => CoA + cholesterol-ester-13,16,19-doco | endoplasmic reticulum | - | Soat1 or Soat2 | -
HMR_3729: Steryl-Ester Acylhydrolase | h2o + cholesterol-ester-13,16,19-doco => H+ + chsterol c + 13z,16z,19z-docosatrienoic acid | endoplasmic reticulum | - | Lipa or Cel | -
HMR_3675: Acyl Coenzyme A:Cholesterol O-Acyltransferase | chsterol c + dihomo-gamma-linolenyl coenzyme a => CoA + cholest-5-en-3beta-yl (8z,11z,14z-eicosatrienoate) | endoplasmic reticulum | - | Soat1 or Soat2 | -
HMR_3734: Steryl-Ester Acylhydrolase | h2o + cholest-5-en-3beta-yl (8z,11z,14z-eicosatrienoate) => H+ + chsterol c + dihomo-gamma-linolenic acid (n-6) | endoplasmic reticulum | - | Lipa or Cel | -
HMR_3677: Acyl Coenzyme A:Cholesterol O-Acyltransferase | chsterol c + adrenyl coenzyme a => CoA + cholest-5-en-3beta-yl (7z,10z,13z,16z-docosatetraenoate) | endoplasmic reticulum | - | Soat1 or Soat2 | -
HMR_3736: Steryl-Ester Acylhydrolase | h2o + cholest-5-en-3beta-yl (7z,10z,13z,16z-docosatetraenoate) => H+ + chsterol c + adrenic acid | endoplasmic reticulum | - | Lipa or Cel | -
HMR_3678: Acyl Coenzyme A:Cholesterol O-Acyltransferase | chsterol c + tetracosatetraenoyl coenzyme a => CoA + cholesterol-ester-9,12,15,18-tetraco | endoplasmic reticulum | - | Soat1 or Soat2 | -
HMR_3737: Steryl-Ester Acylhydrolase | h2o + cholesterol-ester-9,12,15,18-tetraco => H+ + chsterol c + 9z,12z,15z,18z-tetracosatetraenoic acid | endoplasmic reticulum | - | Lipa or Cel | -
HMR_3679: Acyl Coenzyme A:Cholesterol O-Acyltransferase | chsterol c + tetracosapentaenoyl coenzyme a, n-6 => CoA + cholesterol-ester-6,9,12,15,18-tetraco | endoplasmic reticulum | - | Soat1 or Soat2 | -
HMR_3738: Steryl-Ester Acylhydrolase | h2o + cholesterol-ester-6,9,12,15,18-tetraco => H+ + chsterol c + 6z,9z,12z,15z,18z-tetracosapentaenoic acid | endoplasmic reticulum | - | Lipa or Cel | -
HMR_3680: Acyl Coenzyme A:Cholesterol O-Acyltransferase | chsterol c + docosa-4,7,10,13,16-pentaenoyl coenzyme a => CoA + cholesterol-ester-4,7,10,13,16-docosa | endoplasmic reticulum | - | Soat1 or Soat2 | -
HMR_3739: Steryl-Ester Acylhydrolase | h2o + cholesterol-ester-4,7,10,13,16-docosa => H+ + chsterol c + (4z,7z,10z,13z,16z)-docosa-4,7,10,13,16-pentaenoic acid | endoplasmic reticulum | - | Lipa or Cel | -
HMR_3681: Acyl Coenzyme A:Cholesterol O-Acyltransferase | chsterol c + (11z,14z)-icosadienoyl coenzyme a => CoA + cholest-5-en-3beta-yl (11z,14z-eicosadienoate) | endoplasmic reticulum | - | Soat1 or Soat2 | -
HMR_3740: Steryl-Ester Acylhydrolase | h2o + cholest-5-en-3beta-yl (11z,14z-eicosadienoate) => H+ + chsterol c + 11z,14z-eicosadienoic acid | endoplasmic reticulum | - | Lipa or Cel | -
HMR_3682: Acyl Coenzyme A:Cholesterol O-Acyltransferase | chsterol c + 13z,16z-docosadienoyl coenzyme a => CoA + cholest-5-en-3beta-yl (13z,16z-docosadienoate) | endoplasmic reticulum | - | Soat1 or Soat2 | -
HMR_3741: Steryl-Ester Acylhydrolase | h2o + cholest-5-en-3beta-yl (13z,16z-docosadienoate) => H+ + chsterol c + 13z,16z-docosadienoic acid | endoplasmic reticulum | - | Lipa or Cel | -
r0783: lanosterol D24-reductase Biosynthesis of steroids EC:1.3.1.72 | NADP+ + 5alpha-cholest-7-en-3beta-ol <=> H+ + NADPH + 5alpha-cholesta-7,24-dien-3beta-ol | endoplasmic reticulum | 1.3.1.72 | Dhcr24 | -
DHCR242r: 24-dehydrocholesterol reductase [Precursor] | FADH2 + 5alpha-cholesta-7,24-dien-3beta-ol => FAD + 5alpha-cholest-7-en-3beta-ol | endoplasmic reticulum | - | Dhcr24 or Cyp7a1 | -
LSTO1r: Lathosterol oxidase | o2 + H+ + NADPH + 5alpha-cholesta-7,24-dien-3beta-ol => 2 h2o + NADP+ + 7-dehydrodesmosterol | endoplasmic reticulum | - | Sc5d | -
DHCR71r: 7-dehydrocholesterol reductase | H+ + NADPH + 7-dehydrodesmosterol => NADP+ + desmosterol; 3beta-cholesta-5,24-dien-3-ol | endoplasmic reticulum | 1.3.1.21 | Dhcr7 | -
DHCR243r: 24-dehydrocholesterol reductase [Precursor] | FADH2 + desmosterol; 3beta-cholesta-5,24-dien-3-ol => FAD + chsterol c | endoplasmic reticulum | - | Dhcr24 | -
r1380: 24-dehydrocholesterol reductase (NADPH) | H+ + NADPH + zymosterol c27h44o <=> NADP+ + 5alpha-cholest-8-en-3beta-ol | endoplasmic reticulum | 1.3.1.72 | Dhcr24 | -
EBP1r: 3-beta-hydroxysteroid-delta(8),delta(7)-isomerase | zymosterol c27h44o => 5alpha-cholesta-7,24-dien-3beta-ol | endoplasmic reticulum | 5.3.3.5 | Ebp | -
C4STMO2r: C-4 methyl sterol oxidase | o2 + NAD+ + 4 methylzymosterol intermediate 2 c28h44o => co2 + H+ + NADH + 5alpha-Cholesta-8,24-dien-3-one | endoplasmic reticulum | - | Msmo1 or Nsdhl or Faxdc2 | -
C3STDH1r: C-3 sterol dehydrogenase (4-methylzymosterol) | NAD+ + 4 methylzymosterol intermediate 1 c29h46o3 => co2 + H+ + NADH + 4 methylzymosterol intermediate 2 c28h44o | endoplasmic reticulum | 5.3.3.1 | Nsdhl or LOC100768776 | -
r0170: Farnesyl-diphosphate farnesyltransferase | 2 farnesyl diphosphate => presqualene diphosphate + diphosphate | endoplasmic reticulum | - | Fdft1 | -
HMGCOASim: Hydroxymethylglutaryl CoA synthase (ir) | h2o + acetyl-coa + acetoacetyl-coa => CoA + H+ + hydroxymethylglutaryl coa c27h39n7o20p3s | mitochondrion | - | Hmgcs2 | -
HMGLm: hydroxymethylglutaryl-CoA lyase | hydroxymethylglutaryl coa c27h39n7o20p3s => acetyl-coa + acetoacetate | mitochondrion | 4.1.3.4 | Hmgcl | -
r0321: acetoacetyl-CoA synthetase | CoA + atp c10h12n5o13p3 + acetoacetate => amp c10h12n5o7p + diphosphate + acetoacetyl-coa | mitochondrion | 6.2.1.16 | Aacs | -